Streptomycin biosynthesis in Limosilactobacillus reuteri
Subsystem of Lactobacillus reuteri strain LTH2584 (Tjmoutinho/Lactobacillus), a genome-scale metabolic model of Limosilactobacillus reuteri. It holds 7 reactions and 9 genes.
The model file names no subsystems; reactions are grouped by the subsystem or pathway that their identifiers have in BiGG, VMH, KEGG or MetaCyc, so a group may be only a fragment of its pathway.

1. dTTP:alpha-D-glucose-1-phosphate thymidylyltransferase, EC 2.7.7.24
   Glucose-1-phosphate + TTP <=> PPi + dTDPglucose  (cytosol)
   Genes: 1598__SBML_DOTZSBML_DOT__peg_._821

2. dTDPglucose 4,6-hydro-lyase, EC 4.2.1.46
   dTDPglucose => H2O + dTDP-4-oxo-6-deoxy-D-glucose  (cytosol)
   Genes: 1598__SBML_DOTZSBML_DOT__peg_._819

3. dTDP-4-dehydro-6-deoxy-D-glucose 3,5-epimerase, EC 5.1.3.13
   dTDP-4-oxo-6-deoxy-D-glucose <=> dTDP-4-oxo-L-rhamnose  (cytosol)
   Genes: 1598__SBML_DOTZSBML_DOT__peg_._820

4. dTDP-6-deoxy-L-mannose:NADP+ 4-oxidoreductase, EC 1.1.1.133
   NADP + dTDP-rhamnose <=> NADPH + H+ + dTDP-4-oxo-L-rhamnose  (cytosol)
   Genes: 1598__SBML_DOTZSBML_DOT__peg_._818 or 1598__SBML_DOTZSBML_DOT__peg_._818

5. 1D-myo-Inositol 3-phosphate phosphohydrolase, EC 3.1.3.25
   H2O + Inositol 3-phosphate => Phosphate + L-Inositol  (cytosol)
   Genes: 1598__SBML_DOTZSBML_DOT__peg_._253

6. ATP:streptomycin 6-phosphotransferase, EC 2.7.1.72
   ATP + Streptomycin <=> ADP + Streptomycin 6-phosphate  (cytosol)
   Genes: 1598__SBML_DOTZSBML_DOT__peg_._1557 or 1598__SBML_DOTZSBML_DOT__peg_._524 or 1598__SBML_DOTZSBML_DOT__peg_._612

7. ATP:D-glucose 6-phosphotransferase, EC 2.7.1.1, 2.7.1.2
   ATP + D-Glucose <=> ADP + H+ + D-glucose-6-phosphate  (cytosol)
   Genes: 1598__SBML_DOTZSBML_DOT__peg_._1467